Synthesis and degradation of ketone bodies in Enterococcus hirae (strain ATCC 9790 / DSM 20160 / JCM 8729 / LMG 6399 / NBRC 3181 / NCIMB 6459 / NCDO 1258)
Subsystem of Path2Models BMID000000142748, a genome-scale metabolic model of Enterococcus hirae (strain ATCC 9790 / DSM 20160 / JCM 8729 / LMG 6399 / NBRC 3181 / NCIMB 6459 / NCDO 1258). It holds 2 reactions and 2 genes.
The model assigns no subsystems; reactions are grouped by the KEGG pathway of their KEGG reaction, so a group may be only a fragment of its pathway. Arrows are two-way because the pipeline did not curate directions.

- H(+) + CoA + (3S)-3-hydroxy-3-methylglutaryl-CoA(5-) ⇌ acetoacetyl-CoA(4-) + H2O + acetyl-CoA(4-) in the intracellular. acetyl-CoA:acetoacetyl-CoA C-acetyltransferase (thioester-hydrolysing, carboxymethyl-forming) (EC 2.3.3.10, 4.1.3.5), encoded by EHR_13750.
- CoA + acetoacetyl-CoA(4-) ⇌ 2 acetyl-CoA(4-) in the intracellular. Acetyl-CoA:acetyl-CoA C-acetyltransferase (EC 2.3.1.16, 2.3.1.9), encoded by EHR_13745.